A KEGG organism pathway
Organism: Capnocytophaga sp. FDAARGOS_737 (Prokaryotes > Bacteria > Bacteroidota > Capnocytophaga)
Projected from a reference pathway through KEGG orthologs, so not all of it need apply to this organism.
Only part of this genome's gene assignments is listed here.

Reactions
  L-Methionine => S-Adenosyl-L-methionine. Orthophosphate + Diphosphate + S-Adenosyl-L-methionine <=> ATP + L-Methionine + H2O (R00177, EC 2.5.1.6). Catalysed by S-adenosylmethionine synthetase: FOC45_07600.

The pathway described above: Biosynthesis of various plant secondary metabolites - Capnocytophaga sp. FDAARGOS_737
KEGG pathway capf00999
Class: Metabolism > Biosynthesis of other secondary metabolites
